One subsystem of AGORA2 Enterococcus faecalis RM3817, a genome-scale metabolic model of Enterococcus faecalis RM3817, version 2.01: 155 reactions and 20 genes (part 1 of 2).

1. 14-methyl-hexa-decanoyl-ACP[acyl-carrier-protein] transferase, EC 2.3.1.180
   14-methyl-hexa-decanoyl-ACP + CoA ⇌ acyl carrier protein + fa12coa,Anteiso-C17:0 CoA Anteisoheptadecanoyl-CoA  (cytosol)
   Genes: UO7_RS14180
   MetaNetX MNXR53361

2. 2-methylbutanoyl-CoA[acyl-carrier-protein] transferase, EC 2.3.1.180
   2-methylbutanoyl-CoA(4-) + acyl carrier protein ⇌ 2-methylbutanoyl-ACP,2-methylbutyryl-ACP + CoA  (cytosol)
   Genes: UO7_RS14180
   MetaNetX MNXR53357

3. 12-methyl-tetra-decanoyl-ACP[acyl-carrier-protein] transferase, EC 2.3.1.180
   12-methyl-tetra-decanoyl-ACP + CoA ⇌ acyl carrier protein + fa4coa,Anteiso-C15:0 CoA Anteisopentadecanoyl-CoA  (cytosol)
   Genes: UO7_RS14180
   MetaNetX MNXR53360

4. 2-methylpropionyl-CoA[acyl-carrier-protein] transferase, EC 2.3.1.180
   acyl carrier protein + isobutyryl-CoA(4-) ⇌ 2-methylpropionyl-ACP,isobutyryl-ACP + CoA  (cytosol)
   Genes: UO7_RS14180
   MetaNetX MNXR53359

5. 14-methyl-pentadecanoyl-ACP[acyl-carrier-protein] transferase, EC 2.3.1.180
   14-methyl-pentadecanoyl-ACP + CoA ⇌ acyl carrier protein + fa6coa,Iso-C16:0 CoA Isohexadecanoyl-CoA  (cytosol)
   Genes: UO7_RS14180
   MetaNetX MNXR53365

6. 15-methyl-hexa-decanoyl-ACP[acyl-carrier-protein] transferase, EC 2.3.1.180
   15-methyl-hexa-decanoyl-ACP + CoA ⇌ acyl carrier protein + fa11coa, Iso-C17:0 CoA Isoheptadecanoyl-CoA  (cytosol)
   Genes: UO7_RS14180
   MetaNetX MNXR53363

7. 13-methyl-tetra-decanoyl-ACP[acyl-carrier-protein] transferase, EC 2.3.1.180
   13-methyl-tetra-decanoyl-ACP + CoA ⇌ acyl carrier protein + fa3coa,Iso-C15:0 CoA Isopentadecanoyl-CoA  (cytosol)
   Genes: UO7_RS14180
   MetaNetX MNXR53362

8. 12-methyl-tridecanoyl-ACP[acyl-carrier-protein] transferase, EC 2.3.1.180
   12-methyl-tridecanoyl-ACP + CoA ⇌ acyl carrier protein + fa1coa,Iso-C14:0 CoA Isotetradecanoyl-CoA  (cytosol)
   Genes: UO7_RS14180
   MetaNetX MNXR53364

9. 3-methylbutanoyl-CoA[acyl-carrier-protein] transferase, EC 2.3.1.180
   acyl carrier protein + Isovaleryl-CoA ⇌ 3-methylbutanoyl-ACP,isovaleryl-ACP + CoA  (cytosol)
   Genes: UO7_RS14180
   MetaNetX MNXR53358

10. hexadecanoyl-ACP[acyl-carrier-protein] transferase, EC 2.3.1.180
   CoA + Palmitoyl-ACP (n-C16:0ACP) ⇌ acyl carrier protein + Palmitoyl-CoA (n-C16:0CoA)  (cytosol)
   Genes: UO7_RS14180
   MetaNetX MNXR78083

11. stearyl-ACP[acyl-carrier-protein] transferase, EC 2.3.1.180
   CoA + Octadecanoyl-ACP (n-C18:0ACP) ⇌ acyl carrier protein + Stearoyl-CoA (n-C18:0CoA)  (cytosol)
   Genes: UO7_RS14180
   MetaNetX MNXR53368

12. tetradecanoyl-ACP[acyl-carrier-protein] transferase, EC 2.3.1.180
   CoA + Myristoyl-ACP (n-C14:0ACP) ⇌ acyl carrier protein + Tetradecanoyl-CoA (n-C14:0CoA)  (cytosol)
   Genes: UO7_RS14180
   MetaNetX MNXR53366

13. myristoyl-1-acylglycerol-3-phosphate O-acyltransferase, EC 2.3.1.51
   1-tetradecanoyl-sn-glycerol 3-phosphate + Tetradecanoyl-CoA (n-C14:0CoA) → CoA + 1,2-ditetradecanoyl-sn-glycerol 3-phosphate  (cytosol)
   Genes: UO7_RS13530
   MetaNetX MNXR94333

14. CDP-diacylglycerol synthetase (n-C14:0), EC 2.7.7.41
   CTP + H+ + 1,2-ditetradecanoyl-sn-glycerol 3-phosphate → CDP-1,2-ditetradecanoylglycerol + Diphosphate  (cytosol)
   Genes: UO7_RS12765
   MetaNetX MNXR82152

15. Phosphatidylglycerol synthase (n-C14:0), EC 2.7.8.5
   CDP-1,2-ditetradecanoylglycerol + Glycerol 3-phosphate → CMP + H+ + Phosphatidylglycerophosphate (ditetradecanoyl, n-C14:0)  (cytosol)
   Genes: UO7_RS15940
   MetaNetX MNXR69693

16. stearoyl-1-acylglycerol-3-phosphate O-acyltransferase, EC 2.3.1.51
   1-octadecanoyl-sn-glycerol 3-phosphate + Stearoyl-CoA (n-C18:0CoA) → CoA + 1,2-dioctadecanoyl-sn-glycerol 3-phosphate  (cytosol)
   Genes: UO7_RS13530
   MetaNetX MNXR94334

17. CDP-diacylglycerol synthetase (n-C18:0), EC 2.7.7.41
   CTP + H+ + 1,2-dioctadecanoyl-sn-glycerol 3-phosphate → CDP-1,2-dioctadecanoylglycerol + Diphosphate  (cytosol)
   Genes: UO7_RS12765
   MetaNetX MNXR82154

18. Phosphatidylglycerol synthase (n-C18:0), EC 2.7.8.5
   CDP-1,2-dioctadecanoylglycerol + Glycerol 3-phosphate → CMP + H+ + Phosphatidylglycerophosphate (dioctadecanoyl, n-C18:0)  (cytosol)
   Genes: UO7_RS15940
   MetaNetX MNXR69698

19. phosphatidylglycerol phosphate phosphatase (n-C18:0), EC 3.1.3.27
   H2O + Phosphatidylglycerophosphate (dioctadecanoyl, n-C18:0) → Phosphatidylglycerol (dioctadecanoyl, n-C18:0) + phosphate  (cytosol)
   MetaNetX MNXR69686

20. stearoyl-cardiolipin synthase, EC 2.7.8.-
   2 Phosphatidylglycerol (dioctadecanoyl, n-C18:0) ⇌ cardiolipin (tetraoctadecanoyl, n-C18:0) + Glycerol  (cytosol)
   Genes: UO7_RS09585 or UO7_RS05050
   MetaNetX MNXR80555

21. myristoyl-cardiolipin synthase, EC 2.7.8.-
   2 Phosphatidylglycerol (ditetradecanoyl, n-C14:0) ⇌ cardiolipin (tetratetradecanoyl, n-C14:0) + Glycerol  (cytosol)
   Genes: UO7_RS09585 or UO7_RS05050
   MetaNetX MNXR94338

22. palmitoyl-cardiolipin synthase, EC 2.7.8.-
   2 Phosphatidylglycerol (dihexadecanoyl, n-C16:0) ⇌ cardiolipin (tetrahexadecanoyl, n-C16:0) + Glycerol  (cytosol)
   Genes: UO7_RS05050 or UO7_RS09585
   MetaNetX MNXR80553

23. anteisopentadecanoyl-cardiolipin synthase, EC 2.7.8.-
   2 Phosphatidylglycerol (12-methyl-tetradecanoyl, anteiso-C15) ⇌ cardiolipin (12-methyl-tetradecanoyl, anteiso-C15) + Glycerol  (cytosol)
   Genes: UO7_RS09585 or UO7_RS05050
   MetaNetX MNXR80560

24. anteisoheptadecanoyl-cardiolipin synthase, EC 2.7.8.-
   2 Phosphatidylglycerol (14-methyl-hexadecanoyl, anteiso-C17) ⇌ cardiolipin (14-methyl-hexadecanoyl, anteiso-C17) + Glycerol  (cytosol)
   Genes: UO7_RS05050 or UO7_RS09585
   MetaNetX MNXR80557

25. isotetradecanoyl-cardiolipin synthase, EC 2.7.8.-
   2 Phosphatidylglycerol (12-methyltridecanoyl, iso-C14) ⇌ cardiolipin (12-methyl-tridecanoyl, iso-C14) + Glycerol  (cytosol)
   Genes: UO7_RS05050 or UO7_RS09585
   MetaNetX MNXR80558

26. isopentadecanoyl-cardiolipin synthase, EC 2.7.8.-
   2 Phosphatidylglycerol (13-methyltetradecanoyl, iso-C15) ⇌ cardiolipin (13-methyl-tetradecanoyl, iso-C15) + Glycerol  (cytosol)
   Genes: UO7_RS05050 or UO7_RS09585
   MetaNetX MNXR80559

27. isohexadecanoyl-cardiolipin synthase, EC 2.7.8.-
   2 Phosphatidylglycerol (14-methylpentadecanoyl, iso-C16) ⇌ cardiolipin (14-methyl-pentadecanoyl, iso-C16) + Glycerol  (cytosol)
   Genes: UO7_RS09585 or UO7_RS05050
   MetaNetX MNXR80561

28. isoheptadecanoyl-cardiolipin synthase, EC 2.7.8.-
   2 Phosphatidylglycerol (15-methyl-hexadecanoyl, iso-C17) ⇌ cardiolipin (15-methyl-hexadecanoyl, iso-C17) + Glycerol  (cytosol)
   Genes: UO7_RS09585 or UO7_RS05050
   MetaNetX MNXR80556

29. Glycerol dehydrogenase, EC 1.1.1.6
   Glycerol + NAD+ → glycerone + H+ + NADH  (cytosol)
   Genes: UO7_RS06315 or UO7_RS08705 or UO7_RS15915
   MetaNetX MNXR69172

30. Glycerol Kinase, EC 2.7.1.30
   ATP + Glycerol → ADP + Glycerol 3-phosphate + H+  (cytosol)
   Genes: UO7_RS10890
   Rhea 21647; KEGG R00847; MetaNetX MNXR100348

31. glycerol-3-phosphate acyltransferase (C12:0), EC 2.3.1.15
   Dodecanoyl-ACP (n-C12:0ACP) + Glycerol 3-phosphate → 1-acyl-sn-glycerol 3-phosphate(2-) + acyl carrier protein  (cytosol)
   Genes: UO7_RS15755 and unknown gene
   MetaNetX MNXR55513

32. 1-tetradecanoyl-sn-glycerol 3-phosphate O-acyltransferase (n-C12:0), EC 2.3.1.51
   1-acyl-sn-glycerol 3-phosphate(2-) + Dodecanoyl-ACP (n-C12:0ACP) → acyl carrier protein + 1,2-didodecanoyl-sn-glycerol 3-phosphate  (cytosol)
   Genes: UO7_RS13530
   MetaNetX MNXR68311

33. CDP-diacylglycerol synthetase (n-C12:0), EC 2.7.7.41
   CTP + H+ + 1,2-didodecanoyl-sn-glycerol 3-phosphate → CDP-1,2-didodecanoylglycerol + Diphosphate  (cytosol)
   Genes: UO7_RS12765
   MetaNetX MNXR68647

34. Phosphatidylglycerol synthase (n-C12:0), EC 2.7.8.5
   CDP-1,2-didodecanoylglycerol + Glycerol 3-phosphate → CMP + H+ + Phosphatidylglycerophosphate (didodecanoyl, n-C12:0)  (cytosol)
   Genes: UO7_RS15940
   MetaNetX MNXR69692

35. Lysophospholipase L1 (2-acylglycerophosphotidate, n-C12:0), EC 3.1.1.5
   1-acyl-sn-glycerol 3-phosphate(2-) + H2O → laurate + Glycerol 3-phosphate + H+  (cytosol)
   Genes: UO7_RS17275
   MetaNetX MNXR3269

36. glycerol-3-phosphate acyltransferase (C14:0), EC 2.3.1.15
   Glycerol 3-phosphate + Myristoyl-ACP (n-C14:0ACP) → 1-tetradecanoyl-sn-glycerol 3-phosphate + acyl carrier protein  (cytosol)
   Genes: UO7_RS15755 and unknown gene
   MetaNetX MNXR69065

37. 1-tetradecanoyl-sn-glycerol 3-phosphate O-acyltransferase (n-C14:0), EC 2.3.1.51
   1-tetradecanoyl-sn-glycerol 3-phosphate + Myristoyl-ACP (n-C14:0ACP) → acyl carrier protein + 1,2-ditetradecanoyl-sn-glycerol 3-phosphate  (cytosol)
   Genes: UO7_RS13530
   MetaNetX MNXR81582

38. Lysophospholipase L1 (2-acylglycerophosphotidate, n-C14:0), EC 3.1.1.5
   1-tetradecanoyl-sn-glycerol 3-phosphate + H2O → Glycerol 3-phosphate + H+ + tetradecanoate (n-C14:0)  (cytosol)
   Genes: UO7_RS17275
   MetaNetX MNXR3270

39. glycerol-3-phosphate acyltransferase (C14:1), EC 2.3.1.15
   Glycerol 3-phosphate + cis-tetradec-7-enoyl-[acyl-carrier protein] (n-C14:1) → 1-tetradec-7-enoyl-sn-glycerol 3-phosphate + acyl carrier protein  (cytosol)
   Genes: unknown gene and UO7_RS15755
   MetaNetX MNXR69066

40. 1-tetradec-7-enoyl-sn-glycerol 3-phosphate O-acyltransferase (n-C14:1), EC 2.3.1.51
   1-tetradec-7-enoyl-sn-glycerol 3-phosphate + cis-tetradec-7-enoyl-[acyl-carrier protein] (n-C14:1) → acyl carrier protein + 1,2-ditetradec-7-enoyl-sn-glycerol 3-phosphate  (cytosol)
   Genes: UO7_RS13530
   MetaNetX MNXR68313

41. CDP-diacylglycerol synthetase (n-C14:1), EC 2.7.7.41
   CTP + H+ + 1,2-ditetradec-7-enoyl-sn-glycerol 3-phosphate → CDP-1,2-ditetradec-7-enoylglycerol + Diphosphate  (cytosol)
   Genes: UO7_RS12765
   MetaNetX MNXR68649

42. Phosphatidylglycerol synthase (n-C14:1), EC 2.7.8.5
   CDP-1,2-ditetradec-7-enoylglycerol + Glycerol 3-phosphate → CMP + H+ + Phosphatidylglycerophosphate (ditetradec-7-enoyl, n-C14:1)  (cytosol)
   Genes: UO7_RS15940
   MetaNetX MNXR69694

43. Lysophospholipase L1 (2-acylglycerophosphotidate, n-C14:1), EC 3.1.1.5
   1-tetradec-7-enoyl-sn-glycerol 3-phosphate + H2O → Glycerol 3-phosphate + H+ + tetradecenoate (n-C14:1)  (cytosol)
   Genes: UO7_RS17275
   MetaNetX MNXR69333

44. glycerol-3-phosphate acyltransferase (C16:0), EC 2.3.1.15
   Glycerol 3-phosphate + Palmitoyl-ACP (n-C16:0ACP) → 1-hexadecanoyl-sn-glycerol 3-phosphate + acyl carrier protein  (cytosol)
   Genes: unknown gene and UO7_RS15755
   MetaNetX MNXR69067

45. palmitoyl-1-acylglycerol-3-phosphate O-acyltransferase, EC 2.3.1.51
   1-hexadecanoyl-sn-glycerol 3-phosphate + Palmitoyl-CoA (n-C16:0CoA) → CoA + 1,2-dihexadecanoyl-sn-glycerol 3-phosphate  (cytosol)
   Genes: UO7_RS13530
   MetaNetX MNXR94332

46. CDP-diacylglycerol synthetase (n-C16:0), EC 2.7.7.41
   CTP + H+ + 1,2-dihexadecanoyl-sn-glycerol 3-phosphate → CDP-1,2-dihexadecanoylglycerol + Diphosphate  (cytosol)
   Genes: UO7_RS12765
   MetaNetX MNXR82153

47. Phosphatidylglycerol synthase (n-C16:0), EC 2.7.8.5
   CDP-1,2-dihexadecanoylglycerol + Glycerol 3-phosphate → CMP + H+ + Phosphatidylglycerophosphate (dihexadecanoyl, n-C16:0)  (cytosol)
   Genes: UO7_RS15940
   MetaNetX MNXR69695

48. 1-hexadecanoyl-sn-glycerol 3-phosphate O-acyltransferase (n-C16:0), EC 2.3.1.51
   1-hexadecanoyl-sn-glycerol 3-phosphate + Palmitoyl-ACP (n-C16:0ACP) → acyl carrier protein + 1,2-dihexadecanoyl-sn-glycerol 3-phosphate  (cytosol)
   Genes: UO7_RS13530
   MetaNetX MNXR81583

49. Lysophospholipase L1 (2-acylglycerophosphotidate, n-C16:0), EC 3.1.1.5
   1-hexadecanoyl-sn-glycerol 3-phosphate + H2O → Glycerol 3-phosphate + H+ + Hexadecanoate (n-C16:0)  (cytosol)
   Genes: UO7_RS17275
   MetaNetX MNXR69334

50. glycerol-3-phosphate acyltransferase (C16:1), EC 2.3.1.15
   Glycerol 3-phosphate + cis-hexadec-9-enoyl-[acyl-carrier protein] (n-C16:1) → 1-hexadec-9-enoyl-sn-glycerol 3-phosphate + acyl carrier protein  (cytosol)
   Genes: UO7_RS15755 and unknown gene
   MetaNetX MNXR82925

51. 1-hexadec-7-enoyl-sn-glycerol 3-phosphate O-acyltransferase (n-C16:1), EC 2.3.1.51
   1-hexadec-9-enoyl-sn-glycerol 3-phosphate + cis-hexadec-9-enoyl-[acyl-carrier protein] (n-C16:1) → acyl carrier protein + 1,2-dihexadec-9-enoyl-sn-glycerol 3-phosphate  (cytosol)
   Genes: UO7_RS13530
   MetaNetX MNXR81585

52. CDP-diacylglycerol synthetase (n-C16:1), EC 2.7.7.41
   CTP + H+ + 1,2-dihexadec-9-enoyl-sn-glycerol 3-phosphate → CDP-1,2-dihexadec-9-enoylglycerol + Diphosphate  (cytosol)
   Genes: UO7_RS12765
   MetaNetX MNXR68652

53. Phosphatidylglycerol synthase (n-C16:1), EC 2.7.8.5
   CDP-1,2-dihexadec-9-enoylglycerol + Glycerol 3-phosphate → CMP + H+ + Phosphatidylglycerophosphate (dihexadec-9-enoyl, n-C16:1)  (cytosol)
   Genes: UO7_RS15940
   MetaNetX MNXR69697

54. Lysophospholipase L1 (2-acylglycerophosphotidate, n-C16:1), EC 3.1.1.5
   1-hexadec-9-enoyl-sn-glycerol 3-phosphate + H2O → Glycerol 3-phosphate + H+ + Hexadecenoate (n-C16:1)  (cytosol)
   Genes: UO7_RS17275
   MetaNetX MNXR80380

55. glycerol-3-phosphate acyltransferase (C18:0), EC 2.3.1.15
   Glycerol 3-phosphate + Octadecanoyl-ACP (n-C18:0ACP) → 1-octadecanoyl-sn-glycerol 3-phosphate + acyl carrier protein  (cytosol)
   Genes: UO7_RS15755 and unknown gene
   MetaNetX MNXR82926

56. 1-octadecanoyl-sn-glycerol 3-phosphate O-acyltransferase (n-C18:0), EC 2.3.1.51
   1-octadecanoyl-sn-glycerol 3-phosphate + Octadecanoyl-ACP (n-C18:0ACP) → acyl carrier protein + 1,2-dioctadecanoyl-sn-glycerol 3-phosphate  (cytosol)
   Genes: UO7_RS13530
   MetaNetX MNXR81586

57. Phosphatidate phosphatase (n-C18:0), EC 3.1.3.4
   H2O + 1,2-dioctadecanoyl-sn-glycerol 3-phosphate → 1,2-Diacyl-sn-glycerol (dioctadecanoyl, n-C18:0) + phosphate  (cytosol)
   MetaNetX MNXR94236

58. diacylglycerol kinase (n-C18:0), EC 2.7.1.107
   1,2-Diacyl-sn-glycerol (dioctadecanoyl, n-C18:0) + ATP → ADP + H+ + 1,2-dioctadecanoyl-sn-glycerol 3-phosphate  (cytosol)
   Genes: UO7_RS12415
   MetaNetX MNXR94183

59. Lysophospholipase L1 (2-acylglycerophosphotidate, n-C18:0), EC 3.1.1.5
   1-octadecanoyl-sn-glycerol 3-phosphate + H2O → Glycerol 3-phosphate + H+ + octadecanoate (n-C18:0)  (cytosol)
   Genes: UO7_RS17275
   MetaNetX MNXR69336

60. glycerol-3-phosphate acyltransferase (C18:1), EC 2.3.1.15
   Glycerol 3-phosphate + cis-octadec-11-enoyl-[acyl-carrier protein] (n-C18:1) → 1-octadec-11-enoyl-sn-glycerol 3-phosphate + acyl carrier protein  (cytosol)
   Genes: UO7_RS15755 and unknown gene
   MetaNetX MNXR82928

61. 1-octadec-7-enoyl-sn-glycerol 3-phosphate O-acyltransferase (n-C18:1), EC 2.3.1.51
   1-octadec-11-enoyl-sn-glycerol 3-phosphate + cis-octadec-11-enoyl-[acyl-carrier protein] (n-C18:1) → acyl carrier protein + 1,2-dioctadec-11-enoyl-sn-glycerol 3-phosphate  (cytosol)
   Genes: UO7_RS13530
   MetaNetX MNXR81588

62. CDP-diacylglycerol synthetase (n-C18:1), EC 2.7.7.41
   CTP + H+ + 1,2-dioctadec-11-enoyl-sn-glycerol 3-phosphate → CDP-1,2-dioctadec-11-enoylglycerol + Diphosphate  (cytosol)
   Genes: UO7_RS12765
   MetaNetX MNXR68654

63. Phosphatidylglycerol synthase (n-C18:1), EC 2.7.8.5
   CDP-1,2-dioctadec-11-enoylglycerol + Glycerol 3-phosphate → CMP + H+ + Phosphatidylglycerophosphate (dioctadec-11-enoyl, n-C18:1)  (cytosol)
   Genes: UO7_RS15940
   MetaNetX MNXR69699

64. Lysophospholipase L1 (2-acylglycerophosphotidate, n-C18:1), EC 3.1.1.5
   1-octadec-11-enoyl-sn-glycerol 3-phosphate + H2O → Glycerol 3-phosphate + H+ + octadecenoate (n-C18:1)  (cytosol)
   Genes: UO7_RS17275
   MetaNetX MNXR69337

65. anteisopentadecanoyl-glycerol-3-phosphate O-acyltransferase, EC 2.3.1.15
   fa4coa,Anteiso-C15:0 CoA Anteisopentadecanoyl-CoA + Glycerol 3-phosphate + H+ → 1-anteisopentadecanoyl-sn-glycerol 3-phosphate (12-methyl-tetradecanoyl, anteiso-C15) + CoA  (cytosol)
   Genes: UO7_RS15755 and unknown gene
   MetaNetX MNXR28666

66. anteisopentadecanoyl-1-acylglycerol-3-phosphate O-acyltransferase, EC 2.3.1.51
   1-anteisopentadecanoyl-sn-glycerol 3-phosphate (12-methyl-tetradecanoyl, anteiso-C15) + fa4coa,Anteiso-C15:0 CoA Anteisopentadecanoyl-CoA → CoA + H+ + 1,2-dianteisopentadecanoyl-sn-glycerol 3-phosphate (12-methyl-tetradecanoyl, anteiso-C15)  (cytosol)
   Genes: UO7_RS13530
   MetaNetX MNXR28675

67. anteisopentadecanoyl-phosphatidate cytidylyltransferase, EC 2.7.7.41
   CTP + H+ + 1,2-dianteisopentadecanoyl-sn-glycerol 3-phosphate (12-methyl-tetradecanoyl, anteiso-C15) → CDP-1,2-dianteisopentadecanoylglycerol (12-methyl-tetradecanoyl, anteiso-C15) + Diphosphate  (cytosol)
   Genes: UO7_RS12765
   MetaNetX MNXR80505

68. anteisopentadecanoyl-CDPdiacylglycerolsn-glycerol-3-phosphate 3-phosphatidyltransferase, EC 2.7.8.5
   CDP-1,2-dianteisopentadecanoylglycerol (12-methyl-tetradecanoyl, anteiso-C15) + Glycerol 3-phosphate → CMP + H+ + Phosphatidylglycerophosphate (12-methyl-tetradecanoyl, anteiso-C15)  (cytosol)
   Genes: UO7_RS15940
   MetaNetX MNXR28720

69. anteisoheptadecanoyl-glycerol-3-phosphate O-acyltransferase, EC 2.3.1.15
   fa12coa,Anteiso-C17:0 CoA Anteisoheptadecanoyl-CoA + Glycerol 3-phosphate → 1-anteisoheptadecanoyl-sn-glycerol 3-phosphate (14-methyl-hexadecanoyl, anteiso-C17) + CoA  (cytosol)
   Genes: unknown gene and UO7_RS15755
   MetaNetX MNXR28663

70. anteisoheptadecanoyl-1-acylglycerol-3-phosphate O-acyltransferase, EC 2.3.1.51
   1-anteisoheptadecanoyl-sn-glycerol 3-phosphate (14-methyl-hexadecanoyl, anteiso-C17) + fa12coa,Anteiso-C17:0 CoA Anteisoheptadecanoyl-CoA → CoA + 1,2-dianteisoheptadecanoyl-sn-glycerol 3-phosphate (14-methyl-hexadecanoyl, anteiso-C17)  (cytosol)
   Genes: UO7_RS13530
   MetaNetX MNXR28671

71. anteisoheptadecanoyl-phosphatidate cytidylyltransferase, EC 2.7.7.41
   CTP + H+ + 1,2-dianteisoheptadecanoyl-sn-glycerol 3-phosphate (14-methyl-hexadecanoyl, anteiso-C17) → CDP-1,2-dianteisoheptadecanoylglycerol (14-methyl-hexadecanoyl, anteiso-C17) + Diphosphate  (cytosol)
   Genes: UO7_RS12765
   MetaNetX MNXR80502

72. anteisoheptadecanoyl-CDPdiacylglycerolsn-glycerol-3-phosphate 3-phosphatidyltransferase, EC 2.7.8.5
   CDP-1,2-dianteisoheptadecanoylglycerol (14-methyl-hexadecanoyl, anteiso-C17) + Glycerol 3-phosphate → CMP + H+ + Phosphatidylglycerophosphate (14-methyl-hexadecanoyl, anteiso-C17)  (cytosol)
   Genes: UO7_RS15940
   MetaNetX MNXR28717

73. anteisoheptadecanoyl-Phosphatidylglycerophosphate phosphohydrolase, EC 3.1.3.27
   H2O + Phosphatidylglycerophosphate (14-methyl-hexadecanoyl, anteiso-C17) → Phosphatidylglycerol (14-methyl-hexadecanoyl, anteiso-C17) + phosphate  (cytosol)
   MetaNetX MNXR28723

74. anteisoheptadecanoyl-CDPdiacylglycerol-serine O-phosphatidyltransferase, EC 2.7.8.8
   CDP-1,2-dianteisoheptadecanoylglycerol (14-methyl-hexadecanoyl, anteiso-C17) + L-serine → CMP + H+ + Phosphatidylserine (14-methyl-hexadecanoyl, anteiso-C17)  (cytosol)
   MetaNetX MNXR28684

75. anteisoheptadecanoyl-phosphatidylserine decarboxylase, EC 4.1.1.65
   H+ + Phosphatidylserine (14-methyl-hexadecanoyl, anteiso-C17) → CO2 + Phosphatidylethanolamine (14-methyl-hexadecanoyl, anteiso-C17)  (cytosol)
   MetaNetX MNXR28690

76. anteisoheptadecanoyl-phosphatidic acid phosphatase, EC 3.1.3.4
   H2O + 1,2-dianteisoheptadecanoyl-sn-glycerol 3-phosphate (14-methyl-hexadecanoyl, anteiso-C17) → 1,2-Dianteisoheptadecanoyl-sn-glycerol + phosphate  (cytosol)
   MetaNetX MNXR28696

77. anteisoheptadecanoyl-UDP-glucosyltransferase (monoglucosyl)
   1,2-Dianteisoheptadecanoyl-sn-glycerol + UDPglucose ⇌ H+ + Monoglucosyl-1,2 dianteisoheptadecanoylglycerol + UDP  (cytosol)
   MetaNetX MNXR80529

78. anteisoheptadecanoyl-UDP-glucosyltransferase (diglucosyl)
   Monoglucosyl-1,2 dianteisoheptadecanoylglycerol + UDPglucose ⇌ Diglucosyl-1,2 dianteisoheptadecanoylglycerol + H+ + UDP  (cytosol)
   MetaNetX MNXR80520

79. anteisoheptadecanoyl-Diacylglycerol kinase, EC 2.7.1.107
   1,2-Dianteisoheptadecanoyl-sn-glycerol + ATP → ADP + H+ + 1,2-dianteisoheptadecanoyl-sn-glycerol 3-phosphate (14-methyl-hexadecanoyl, anteiso-C17)  (cytosol)
   Genes: UO7_RS12415
   MetaNetX MNXR28711

Subsystem: Glycerophospholipid metabolism